AGORA2 Bacillus cereus IS195: Vitamin A metabolism
Organism: Bacillus cereus IS195
4 reactions and 12 genes.

reaction | equation | compartment | EC | gene rule | PMID
Retinol Dehydrogenase (All-Trans) | NAD+ + All-trans-Retinol <-> H+ + NADH + All-trans-Retinal | cytosol | 1.1.1.1, 1.1.1.105 | WP_001158497.1 or WP_000644320.1 or IGQ_RS17960 or WP_000437340.1 or IGQ_RS02220 or IGQ_RS15835 or IGQ_RS19580 or WP_000546064.1 or WP_000645253.1 | -
Retinol Isomerase (11-Cis) | All-trans-Retinol <-> 11-cis-retinol | cytosol | 5.2.1.7 | WP_001231037.1 | -
Long-Chain-Alcohol O-Fatty-Acyltransferase | Palmitoyl-CoA (n-C16:0CoA) + 11-cis-retinol <-> 11-Cis-Retinyl-Palmitate + CoA | cytosol | 2.3.1.75, 2.3.1.76, 2.3.1.135 | WP_000067214.1 or IGQ_RS07395 | -
Acyl-CoA:retinol O-acyltransferase | Acyl coenzyme A + All-trans-Retinol <-> Retinyl Ester + CoA + H+ | cytosol | - | IGQ_RS07395 or WP_000067214.1 | -